AGORA2 Bilophila sp 4 1 30: Cholesterol metabolism
Organism: Bilophila sp 4 1 30
3 reactions and 2 genes.

1. Dimethylallyltranstransferase, EC 2.5.1.1
   Dimethylallyl diphosphate + Isopentenyl diphosphate → Geranyl diphosphate + Diphosphate  (cytosol)
   Genes: unknown gene and HMPREF0178_RS11640 and unknown genes
   Rhea 22411; KEGG R01658; MetaNetX MNXR97512

2. Geranyltranstransferase, EC 2.5.1.10
   Geranyl diphosphate + Isopentenyl diphosphate → Farnesyl diphosphate + Diphosphate  (cytosol)
   Genes: HMPREF0178_RS11640 and unknown genes
   Rhea 19364; KEGG R02003; MetaNetX MNXR99634

3. Farnesyltranstransferase (Trans, Trans, Cis-Geranylgeranyl Diphosphate-Generating), EC 2.5.1.-
   Farnesyl diphosphate + Isopentenyl diphosphate → Diphosphate + trans,trans,cis-Geranylgeranyl diphosphate  (cytosol)
   Genes: HMPREF0178_RS11845
   MetaNetX MNXR99666